Valine, leucine and isoleucine biosynthesis,C5-Branched dibasic acid metabolism,2-Oxocarboxylic acid metabolism, in Arabidopsis thaliana
Subsystem of ArabidopsisCoreModel (emilpaulitz/PCM), a genome-scale metabolic model of Arabidopsis thaliana. It holds 4 reactions and 3 genes.

1. (2R,3S)-3-methylmalate:NAD+ oxidoreductase (R00994), EC 1.1.1.85
   2 H+ + CO2 + Nicotinamide adenine dinucleotide - reduced + 2-Oxobutanoate <-> NAD+ + D-erythro-3-Methylmalate  (chloroplast)
   Genes: IMD3 or IMD2 or IMD1
   KEGG R00994

2. rxn05109 (R07399), EC 2.3.3.21
   H2O + H+ + Pyruvate + [FA0705] CoA 2:0 [Acetyl coenzyme A] -> Coenzyme A + (R)-2-Methylmalate  (chloroplast)
   KEGG R07399
   Note: Evidence and GPR from Uniprot or BRENDA

3. (R)-2-methylmalate hydro-lyase (2-methylmaleate-forming) (R03896), EC 4.2.1.35
   (R)-2-Methylmalate -> H2O + 2-Methylmaleate  (chloroplast)
   KEGG R03896
   Note: Evidence and GPR from Uniprot or BRENDA

4. 2-methylmaleate hydratase; (R03898), EC 4.2.1.35
   H2O + 2-Methylmaleate -> D-erythro-3-Methylmalate  (chloroplast)
   KEGG R03898
   Note: Evidence and GPR from Uniprot or BRENDA

Genes: IMD3, IMD2, IMD1